Folate metabolism in Staphylococcus aureus ST228 10388
Subsystem of AGORA2 Staphylococcus aureus ST228 10388, a genome-scale metabolic model of Staphylococcus aureus ST228 10388, version 2.01. It holds 24 reactions and 18 genes.

1. 4-amino-4-deoxychorismate synthase, EC 2.6.1.85
   chorismate + L-glutamine -> 4-amino-4-deoxychorismate + L-glutamate  (cytosol)
   Genes: 1075076.3.662_21.peg or 1075076.3.663_22.peg

2. 4-aminobenzoate synthase, EC 4.1.3.38
   4-amino-4-deoxychorismate -> 4-Aminobenzoate + H+ + Pyruvate  (cytosol)
   Genes: 1075076.3.664.peg

3. dihydropteroate synthase, EC 2.5.1.15
   2-Amino-4-hydroxy-6-hydroxymethyl-7,8-dihydropteridine + 4-Aminobenzoate -> Dihydropteroate + H2O  (cytosol)
   Genes: Staphylococcus_aureus_ST228_10388__.RAST.CDS.461

4. dihydrofolate synthase, EC 6.3.2.12
   ATP + Dihydropteroate + L-glutamate -> ADP + 7,8-Dihydrofolate + H+ + phosphate  (cytosol)
   Genes: 1075076.3.1524_11_19.peg

5. dihydrofolate reductase, EC 1.5.1.3
   7,8-Dihydrofolate + NADP+ <-> Folate + NADPH  (cytosol)
   Genes: Staphylococcus_aureus_ST228_10388__.RAST.CDS.1293

6. Dihydrofolate Reductase, EC 1.5.1.3
   7,8-Dihydrofolate + H+ + NADPH <-> NADP+ + 5,6,7,8-Tetrahydrofolate  (cytosol)
   Genes: 1075076.3.1290_12.peg

7. TetrahydrofolateL-glutamate gamma-ligase (ADP-forming), EC 6.3.2.17
   ATP + L-glutamate + 5,6,7,8-Tetrahydrofolate -> ADP + H+ + phosphate + Tetrahydrofolyl-[Glu](2)  (cytosol)
   Genes: 1075076.3.1524_11_19.peg

8. Formate-Tetrahydrofolate Ligase, EC 6.3.2.17
   ATP + Formate + 5,6,7,8-Tetrahydrofolate -> 10-Formyltetrahydrofolate + ADP + phosphate  (cytosol)
   Genes: Staphylococcus_aureus_ST228_10388__.RAST.CDS.1597

9. Folylpolyglutamate Synthetase (10Fthf), EC 6.3.2.17
   10-Formyltetrahydrofolate + ATP + 4 L-glutamate -> 10-formyltetrahydrofolate-[Glu](5) + ADP + 3 H2O + H+ + phosphate  (cytosol)
   Genes: Staphylococcus_aureus_ST228_10388__.RAST.CDS.1528 and Staphylococcus_aureus_ST228_10388__.RAST.CDS.1528

10. Methenyltetrahydrofolate Cyclohydrolase, EC 3.5.4.9
   H2O + 5,10-Methenyltetrahydrofolate <-> 10-Formyltetrahydrofolate + H+  (cytosol)
   Genes: Staphylococcus_aureus_ST228_10388__.RAST.CDS.1597 or (Staphylococcus_aureus_ST228_10388__.RAST.CDS.924 and Staphylococcus_aureus_ST228_10388__.RAST.CDS.924)

11. dihydropteroate synthase, EC 2.5.1.15
   2-Amino-4-hydroxy-6-hydroxymethyl-7,8-dihydropteridine diphosphate + 4-Aminobenzoate -> Dihydropteroate + Diphosphate  (cytosol)
   Genes: 1075076.3.462.peg

12. alkaline phosphatase (Dihydroneopterin), EC 3.1.3.1
   7,8-dihydroneopterin 3-triphosphate(4-) + 3 H2O -> Dihydroneopterin + 2 H+ + 3 phosphate  (cytosol)
   Genes: Staphylococcus_aureus_ST228_10388__.RAST.CDS.2480

13. dihydroneopterin aldolase, EC 4.1.2.25
   Dihydroneopterin -> 2-Amino-4-hydroxy-6-hydroxymethyl-7,8-dihydropteridine + glycolaldehyde  (cytosol)
   Genes: 1075076.3.463_7.peg

14. 2-amino-4-hydroxy-6-hydroxymethyldihydropteridine diphosphokinase, EC 2.7.6.3
   2-Amino-4-hydroxy-6-hydroxymethyl-7,8-dihydropteridine + ATP -> 2-Amino-4-hydroxy-6-hydroxymethyl-7,8-dihydropteridine diphosphate + AMP + H+  (cytosol)
   Genes: 1075076.3.464.peg

15. Meso-diaminopimelate D-dehydrogenase, EC 1.4.1.16
   meso-2,6-Diaminoheptanedioate + H2O + NADP+ <-> H+ + L-2-Amino-6-oxopimelate + NADPH + Ammonium  (cytosol)
   Genes: 1075076.3.1265.peg

16. Dihydroneopterin triphosphate pyrophosphatase, EC 3.6.1.-
   7,8-dihydroneopterin 3-triphosphate(4-) + H2O -> Dihydroneopterin monophosphate + H+ + Diphosphate  (cytosol)

17. Dihydroneopterin monophosphate dephosphorylase, EC 3.6.1.-
   Dihydroneopterin monophosphate + H2O -> Dihydroneopterin + phosphate  (cytosol)

18. 5-Formethyltetrahydrofolate Cyclo-Ligase, EC 6.3.3.2
   5-formyltetrahydrofolate(2-) + ATP -> ADP + 5,10-Methenyltetrahydrofolate + phosphate  (cytosol)
   Genes: Staphylococcus_aureus_ST228_10388__.RAST.CDS.1418

19. Methylenetetrahydrofolate Dehydrogenase (NADP), EC 1.5.1.5
   5,10-Methylenetetrahydrofolate + NADP+ <-> 5,10-Methenyltetrahydrofolate + NADPH  (cytosol)
   Genes: Staphylococcus_aureus_ST228_10388__.RAST.CDS.924 and Staphylococcus_aureus_ST228_10388__.RAST.CDS.924

20. methylenetetrahydrofolate reductase NADPH2, EC 1.5.1.20
   5-Methyltetrahydrofolate + NADP+ <-> 2 H+ + 5,10-Methylenetetrahydrofolate + NADPH  (cytosol)
   Genes: Staphylococcus_aureus_ST228_10388__.RAST.CDS.326

21. GTP 7, 8-8, 9-Dihydrolase, EC 3.5.4.16
   GTP + H2O -> Formamidopyrimidine nucleoside triphosphate  (cytosol)
   Genes: Staphylococcus_aureus_ST228_10388__.RAST.CDS.515

22. Formamidopyrimidine Nucleoside Triphosphate 7, 8-8, 9-Dihydrolase, EC 3.5.4.16
   Formamidopyrimidine nucleoside triphosphate + H2O -> 2,5-Diaminopyrimidine nucleoside triphosphate + Formate + H+  (cytosol)
   Genes: Staphylococcus_aureus_ST228_10388__.RAST.CDS.515

23. GTP 7, 8-8, 9-Dihydrolase, EC 3.5.4.16
   2,5-Diaminopyrimidine nucleoside triphosphate -> 2,5-Diamino-6-(5-triphosphoryl-3,4-trihydroxy-2-oxopentyl)- amino-4-oxopyrimidine  (cytosol)
   Genes: Staphylococcus_aureus_ST228_10388__.RAST.CDS.515

24. 2-Amino-4-Hydroxy-6- (Erythro-1, 2, 3-Trihydroxypropyl) Dihydropteridine Triphosphate 7, 8-8, 9-Dihydrolase, EC 3.5.4.16
   7,8-dihydroneopterin 3-triphosphate(4-) + H2O -> 2,5-Diamino-6-(5-triphosphoryl-3,4-trihydroxy-2-oxopentyl)- amino-4-oxopyrimidine  (cytosol)
   Genes: Staphylococcus_aureus_ST228_10388__.RAST.CDS.515

Genes: 1075076.3.664.peg, 1075076.3.662_21.peg, 1075076.3.663_22.peg, Staphylococcus_aureus_ST228_10388__.RAST.CDS.2480, 1075076.3.1265.peg, Staphylococcus_aureus_ST228_10388__.RAST.CDS.1293, 1075076.3.1290_12.peg, 1075076.3.1524_11_19.peg, 1075076.3.463_7.peg, Staphylococcus_aureus_ST228_10388__.RAST.CDS.461, 1075076.3.462.peg, Staphylococcus_aureus_ST228_10388__.RAST.CDS.1528, Staphylococcus_aureus_ST228_10388__.RAST.CDS.1418, Staphylococcus_aureus_ST228_10388__.RAST.CDS.1597, 1075076.3.464.peg, Staphylococcus_aureus_ST228_10388__.RAST.CDS.326, Staphylococcus_aureus_ST228_10388__.RAST.CDS.924, Staphylococcus_aureus_ST228_10388__.RAST.CDS.515